One subsystem of AGORA2 Escherichia coli O26 H11 str CVM9952, a genome-scale metabolic model of Escherichia coli O26 H11 str CVM9952, version 2.01: 10 reactions and 15 genes.

reaction | equation | compartment | EC | gene rule | PMID
Alanine Racemase | L-alanine <=> D-alanine | cytosol | 5.1.1.1 | 1163738.3.59.peg or 1163738.3.5051.peg | -
D-alanine--D-alanine ligase (EC 6.3.2.4) | 2 D-alanine + ATP => ADP + D-Alanyl-D-alanine + H+ + phosphate | cytosol | 6.3.2.4 | - | -
D-Amino acid dehydrogenase | D-alanine + FAD + H2O => FADH2 + Ammonium + Pyruvate | cytosol | 1.4.99.1 | BD54_RS02450 | -
Argininosuccinate Lyase | N(omega)-(L-Arginino)succinate <=> L-arginine + Fumarate | cytosol | 4.3.2.1 | 1163738.3.4566_26.peg or 1163738.3.5012_25.peg | -
Argininosuccinate Synthase | L-aspartate + ATP + L-citrulline => AMP + N(omega)-(L-Arginino)succinate + H+ + Diphosphate | cytosol | 6.3.4.5 | 1163738.3.4281_23.peg | -
Asparagine Synthase (Glutamine-Hydrolysing) | L-aspartate + ATP + L-glutamine + H2O => AMP + L-asparagine + L-glutamate + H+ + Diphosphate | cytosol | 6.3.5.4 | 1163738.3.189_11.peg | -
L-Asparagine Amidohydrolase / Cyanoamino Acid Metabolism / Nitrogen Metabolism Ec:3.5.1.1 Ec:3.5.1.38 | L-asparagine + H2O => L-aspartate + Ammonium | cytosol | 3.5.1.38 | 1163738.3.1855_15.peg or 1163738.3.4015_16.peg | -
asparagine synthetase | L-aspartate + ATP + Ammonium => AMP + L-asparagine + H+ + Diphosphate | cytosol | 6.3.1.1 | 1163738.3.4717.peg | -
L-aspartase | L-aspartate => Fumarate + Ammonium | cytosol | 4.3.1.1 | BD54_RS00030 | -
Aspartate Transaminase | 2-Oxoglutarate + L-aspartate <=> L-glutamate + Oxaloacetate | cytosol | 2.6.1.1 | 1163738.3.1229.peg or 1163738.3.4967.peg or 1163738.3.4968.peg or 1163738.3.787.peg | -

Subsystem: Alanine and aspartate metabolism